AGORA2 Salmonella enterica subsp enterica serovar Montevideo str CT 02035327: ROS detoxification
Organism: Salmonella enterica subsp enterica serovar Montevideo str CT 02035327
3 reactions and 6 genes.

1. Superoxide Dismutase (SPODM), EC 1.15.1.1
   2 proton + 2 superoxide => Hydrogen peroxide + O2  (cytosol)
   Genes: SEEM5327_RS27120 or SEEM5327_RS42510 or SEEM5327_RS42465

2. hydrogen peroxide reductase (thioredoxin) (THIORDXi), EC 1.11.1.7
   Hydrogen peroxide + Reduced thioredoxin => 2 Water + Oxidized thioredoxin  (cytosol)
   Genes: SEEM5327_RS27675

3. Hydrogen-Peroxide:Hydrogen-Peroxide Oxidoreductase Ec:1.11.1.6 (r0010)
   2 Hydrogen peroxide => 2 Water + O2  (cytosol)
   Genes: SEEM5327_RS27370 or SEEM5327_RS24800